Methionine and cysteine metabolism in Salmonella enterica subsp enterica serovar Enteritidis str 629163
Subsystem of AGORA2 Salmonella enterica subsp enterica serovar Enteritidis str 629163, a genome-scale metabolic model of Salmonella enterica subsp enterica serovar Enteritidis str 629163, version 2.01. It holds 29 reactions and 38 genes.

reaction | equation | compartment | EC | gene rule | PMID
5MTHCYST: Methyltransferase | 5 Methyltetrahydropteroyltri L glutamate + S-Adenosyl-L-homocysteine + H+ ⇌ S-Adenosyl-L-methionine + Tetrahydropteroyltri L glutamate | cytosol | 2.1.1.- | WP_000154187.1 or SEEE9163_RS24985 | -
AMTH3A3CPT: S-adenosyl-L-methionine:S-adenosyl-L-methionine 3-amino-3-carboxypropyltransferase | 3 S-Adenosyl-L-methionine ⇌ 3 5-Methylthioadenosine + 4 H+ + Nicotianamine | cytosol | - | SEEE9163_RS25450 or WP_001543196.1 | -
AHC: Adenosylhomocysteinase | S-Adenosyl-L-homocysteine + H2O ⇌ Adenosine + L-homocysteine | cytosol | 3.3.1.1 | WP_001007166.1 | -
CYSTS: Cystathionine Beta-Synthase | L-homocysteine + L-serine → L-cystathionine + H2O | cytosol | 4.2.1.22 | 891414.3.1565_7.peg or 891414.3.250_5.peg | -
CYSTL: cystathionine b-lyase | L-cystathionine + H2O → L-homocysteine + Ammonium + Pyruvate | cytosol | 4.4.1.8 | 891414.3.2542_18.peg | -
METS: Methionine Synthase | 5-Methyltetrahydrofolate + L-homocysteine → H+ + L-methionine + 5,6,7,8-Tetrahydrofolate | cytosol | 2.1.1.13 | 891414.3.1358.peg | -
METAT: Methionine Adenosyltransferase | ATP + H2O + L-methionine → S-Adenosyl-L-methionine + phosphate + Diphosphate | cytosol | 2.5.1.6 | SEEE9163_RS35760 | -
METGL: methionine g lyase | H2O + L-methionine → 2-Oxobutanoate + Methanethiol + Ammonium | cytosol | 4.4.1.11 | SEEE9163_RS41445 | -
SHSL4r: O-succinylhomoserine lyase (elimination), reversible | H2O + O-Succinyl-L-homoserine ⇌ 2-Oxobutanoate + H+ + Ammonium + Succinate | cytosol | 4.2.99.9 | SEEE9163_RS38435 or WP_000197216.1 or SEEE9163_RS32780 | -
SHSL1r: O-succinylhomoserine lyase reversible | L-cysteine + O-Succinyl-L-homoserine ⇌ L-cystathionine + H+ + Succinate | cytosol | 4.2.99.9 | SEEE9163_RS32780 or WP_000197216.1 or SEEE9163_RS38435 | -
METML: L-methionine methanethiol-lyase | L-methionine ⇌ 2-Aminobut-2-enoate + Methanethiol | cytosol | - | SEEE9163_RS41445 | -
METSOXR1r: L-methionine-S-oxide reductase, reversible | L-Methionine Sulfoxide + Reduced thioredoxin ⇌ H2O + L-methionine + Oxidized thioredoxin | cytosol | 1.8.4.13, 1.8.4.14 | SEEE9163_RS29630 | -
CYSS3r: cysteine synthase (Thiosulfate) | O-Acetyl-L-serine + Reduced thioredoxin + thiosulfate(2-) ⇌ Acetate + L-cysteine + H+ + Sulfite + Oxidized thioredoxin | cytosol | 2.5.1.47 | WP_001543196.1 or SEEE9163_RS25450 | -
CYSDS: Cysteine Desulfhydrase | L-cysteine + H2O → Hydrogen sulfide + Ammonium + Pyruvate | cytosol | 4.4.1.1 | SEEE9163_RS36110 or WP_000130274.1 | -
CYSS: cysteine synthase | O-Acetyl-L-serine + Hydrogen sulfide → Acetate + L-cysteine + H+ | cytosol | 2.5.1.47 | 891414.3.1565_7.peg or 891414.3.250_5.peg | -
CYSTA: Cysteine Transaminase | 2-Oxoglutarate + L-cysteine ⇌ L-glutamate + 3-mercaptopyruvate | cytosol | 2.6.1.1, 2.6.1.3 | WP_000612080.1 | -
UNK3: 2-keto-4-methylthiobutyrate transamination | 2-keto-4-methylthiobutyrate + L-glutamate → 2-Oxoglutarate + L-methionine | cytosol | 2.6.1.5, 2.6.1.57 | SEEE9163_RS32245 | -
HMR_6515: 3-Mercaptopyruvate:Cyanide Sulfurtransferase | 3-mercaptopyruvate + Sulfite → Pyruvate + thiosulfate(2-) | cytosol | 2.8.1.2 | WP_000090727.1 or SEEE9163_RS43875 | -
SLBSL: 3-sulfolactate bisulfite-lyase | 3-Sulfolactate ⇌ H+ + Pyruvate + Sulfite | cytosol | - | SEEE9163_RS45635 or WP_001237787.1 | -
MCLOR: 3-Mercaptolactate:NAD+ Oxidoreductase | 3-Mercaptolactate + NAD+ ⇌ H+ + 3-mercaptopyruvate + NADH | cytosol | 1.1.1.27 | SEEE9163_RS27470 | -
MCPST: 3-Mercaptopyruvate Sulfurtransferase | hydrogen cyanide + 3-mercaptopyruvate → H+ + Pyruvate + thiocyanate | cytosol | 2.8.1.2 | WP_000090727.1 or SEEE9163_RS43875 | -
METB1: O-Acetyl-L-homoserine succinate-lyase (adding cysteine) | O-Acetyl-L-homoserine + L-cysteine → Acetate + L-cystathionine + H+ | cytosol | 2.5.1.48 | 891414.3.1817.peg | -
MTHPTGHM: 5 methyltetrahydropteroyltriglutamate homocysteine S methyltransferase | 5 Methyltetrahydropteroyltri L glutamate + L-homocysteine → L-methionine + Tetrahydropteroyltri L glutamate | cytosol | 2.1.1.14 | 891414.3.135_18.peg | -
AHCYSNS_r: S-adenosylhomocysteine nucleosidase reversible | S-Adenosyl-L-homocysteine + H2O ⇌ Adenine + S-Ribosyl-L-homocysteine | cytosol | 3.2.2.9 | SEEE9163_RS34195 and SEEE9163_RS34195 | -
RHCCE: S-ribosylhomocysteine cleavage enzyme | S-Ribosyl-L-homocysteine → 4,5-dihydroxy-2,3-pentanedione + L-homocysteine | cytosol | 4.4.1.21 | WP_001130194.1 or SEEE9163_RS42410 | -
HSST: homoserine O-succinyltransferase | L-homoserine + Succinyl-CoA → CoA + O-Succinyl-L-homoserine | cytosol | 2.3.1.46 | 891414.3.1366.peg | -
RE3009C | Phosphoadenosine phosphosulfate + Reduced thioredoxin → 2 H+ + adenosine 3,5-bismonophosphate(4-) + Sulfite + Oxidized thioredoxin | cytosol | - | (unknown gene and SEEE9163_RS35010) or WP_000534676.1 | -
SERATi: Serine acetyltransferase (EC 2.3.1.30) | Acetyl-CoA + L-serine → O-Acetyl-L-serine + CoA | cytosol | 2.3.1.30 | 891414.3.687_1.peg | -
r0060: L-Serine Ammonia-Lyase Ec:4.3.1.17 | L-serine → Ammonium + Pyruvate | cytosol | 4.3.1.17 | WP_000622076.1 or ((SEEE9163_RS36505 or SEEE9163_RS29130 or SEEE9163_RS35160 or SEEE9163_RS40720) and (SEEE9163_RS36505 or SEEE9163_RS29130 or SEEE9163_RS35160 or SEEE9163_RS40720)) | -